Acinetobacter sp. ADP1 (ModelSEED/ProjectNotebooks): Purine metabolism
Organism: Acinetobacter baylyi ADP1
60 reactions and 41 genes.
The model file names no subsystems; reactions are grouped by the subsystem or pathway that their identifiers have in BiGG, VMH, KEGG or MetaCyc, so a group may be only a fragment of its pathway.

1. 5-Phosphoribosylamine:pyrophosphate phosphoribosyltransferase, EC 2.4.2.14
   H2O + PRPP + L-Glutamine -> L-Glutamate + 5-Phosphoribosylamine + PPi  (cytosol)
   Genes: peg_497

2. 5-Phospho-D-ribosylamine:glycine ligase (ADP-forming), EC 6.3.4.13
   Glycine + 5-Phosphoribosylamine + ATP -> GAR + ADP + Phosphate + H+  (cytosol)
   Genes: peg_2051

3. 10-Formyltetrahydrofolate:5'-phosphoribosylglycinamide, EC 2.1.2.2
   GAR + 10-Formyltetrahydrofolate <-> Tetrahydrofolate + N-Formyl-GAR + H+  (cytosol)
   Genes: peg_2408

4. 10-Formyltetrahydrofolate:5'-phosphoribosyl-5-amino-4-, EC 2.1.2.3
   10-Formyltetrahydrofolate + AICAR <-> Tetrahydrofolate + FAICAR  (cytosol)
   Genes: peg_2050

5. IMP 1,2-hydrolase (decyclizing), EC 2.1.2.3, 3.5.4.10
   H2O + IMP <-> FAICAR  (cytosol)
   Genes: peg_2050

6. 5'-Phosphoribosylformylglycinamide:L-glutamine amido-ligase, EC 6.3.5.3
   H2O + N-Formyl-GAR + L-Glutamine + ATP -> L-Glutamate + ADP + 5'-Phosphoribosylformylglycinamidine + Phosphate + H+  (cytosol)
   Genes: peg_2386

7. 2-(Formamido)-N1-(5-phosphoribosyl)acetamidine cyclo-ligase, EC 6.3.3.1
   5'-Phosphoribosylformylglycinamidine + ATP <-> AIR + ADP + Phosphate + H+  (cytosol)
   Genes: peg_2407

8. Guanosine 5'-triphosphate pyrophosphohydrolase, EC 3.6.1.19, 3.6.1.8
   H2O + GTP -> GMP + PPi  (cytosol)
   Genes: peg_2780

9. Guanosine 5'-monophosphate phosphohydrolase, EC 3.1.3.5
   H2O + GMP -> Phosphate + Guanosine + H+  (cytosol)
   Genes: peg_1081

10. Guanosine ribohydrolase, EC 3.2.2.1, 3.2.2.8
   H2O + Guanosine <-> D-Ribose + Guanine  (cytosol)
   Genes: peg_2271

11. Adenosine ribohydrolase, EC 3.2.2.1, 3.2.2.7, 3.2.2.8
   H2O + Adenosine <-> D-Ribose + Adenine  (cytosol)
   Genes: peg_2271

12. Inosine ribohydrolase, EC 3.2.2.1, 3.2.2.2, 3.2.2.8
   H2O + Inosine <-> HYXN + D-Ribose  (cytosol)
   Genes: peg_2271

13. Xanthosine ribohydrolase, EC 3.2.2.1, 3.2.2.8
   H2O + Xanthosine <-> D-Ribose + XAN  (cytosol)
   Genes: peg_2271

14. Xanthine:NAD+ oxidoreductase, EC 1.17.1.4
   H2O + HYXN + NAD <-> XAN + NADH + H+  (cytosol)
   Genes: peg_2069 and peg_2068

15. xanthine:NAD+ oxidoreductase, EC 1.1.1.204, 1.17.1.4
   H2O + NAD + XAN <-> Urate + NADH + H+  (cytosol)
   Genes: peg_2069 and peg_2068

16. Urate:oxygen oxidoreductase, EC 1.7.3.3
   H2O + O2 + Urate <-> 5-Hydroxyisourate + H2O2  (cytosol)
   Genes: peg_3195

17. XMP:pyrophosphate phosphoribosyltransferase, EC 2.4.2.22, 2.4.2.8
   PRPP + XAN -> PPi + XMP  (cytosol)
   Genes: peg_3312 or peg_2868

18. Xanthosine-5'-phosphate:L-glutamine amido-ligase (AMP-forming), EC 6.3.5.2
   H2O + L-Glutamine + XMP + ATP -> L-Glutamate + GMP + AMP + PPi + H+  (cytosol)
   Genes: peg_181

19. ATP:(d)GMP phosphotransferase, EC 2.7.4.8
   GMP + ATP <-> ADP + GDP  (cytosol)
   Genes: peg_3010

20. IMP:NAD+ oxidoreductase, EC 1.1.1.205
   H2O + NAD + IMP <-> XMP + NADH + H+  (cytosol)
   Genes: peg_3164

21. Xanthosine 5'-phosphate phosphohydrolase, EC 3.1.3.5
   H2O + XMP -> Phosphate + H+ + Xanthosine  (cytosol)
   Genes: peg_1081

22. IMP:pyrophosphate phosphoribosyltransferase, EC 2.4.2.8
   HYXN + PRPP -> IMP + PPi  (cytosol)
   Genes: peg_3312

23. Inosine 5'-monophosphate phosphohydrolase, EC 3.1.3.5, 3.1.3.99
   H2O + IMP -> Inosine + Phosphate + H+  (cytosol)
   Genes: peg_1081

24. IMP:L-aspartate ligase (GDP-forming), EC 6.3.4.4
   IMP + L-Aspartate + GTP -> Phosphate + Adenylosuccinate + GDP + 2 H+  (cytosol)
   Genes: peg_327

25. N6-(1,2-Dicarboxyethyl)AMP AMP-lyase, EC 4.3.2.2
   Adenylosuccinate <-> Fumarate + AMP  (cytosol)
   Genes: peg_238

26. 1-(5'-Phosphoribosyl)-5-amino-4-(N-succinocarboxamide)-imidazole, EC 4.3.2.2
   SAICAR <-> Fumarate + AICAR  (cytosol)
   Genes: peg_238

27. GMP:pyrophosphate phosphoribosyltransferase, EC 2.4.2.22, 2.4.2.7, 2.4.2.8
   PRPP + Guanine -> GMP + PPi  (cytosol)
   Genes: peg_3312

28. Guanine aminohydrolase, EC 3.5.4.3
   H2O + Guanine + H+ -> XAN + NH3  (cytosol)
   Genes: peg_3311

29. ATP:GTP 3'-pyrophosphotransferase, EC 2.7.6.5
   GTP + ATP <-> Guanosine 5'-triphosphate,3'-diphosphate + AMP  (cytosol)
   Genes: peg_2782 or peg_3012

30. 2'-Deoxyinosine-5'-triphosphate pyrophosphohydrolase, EC 3.6.1.-, 3.6.1.19
   H2O + dITP -> dIMP + PPi  (cytosol)
   Genes: peg_2780

31. ATP:nucleoside-diphosphate phosphatransferase, EC 2.7.4.6
   IDP + ATP <-> ADP + ITP  (cytosol)
   Genes: peg_42

32. Inosine 5'-triphosphate pyrophosphohydrolase, EC 3.6.1.-, 3.6.1.19, 3.6.1.8
   H2O + ITP -> IMP + PPi  (cytosol)
   Genes: peg_2780

33. 1-(5-Phospho-D-ribosyl)-5-amino-4-imidazolecarboxylate carboxy-lyase, EC 4.1.1.21
   5'-Phosphoribosyl-4-carboxy-5-aminoimidazole + H+ -> AIR + CO2  (cytosol)
   Genes: peg_3302 and peg_3303

34. ADPribose ribophosphohydrolase, EC 3.6.1.-, 3.6.1.13, 3.6.1.21
   H2O + ADPribose -> ribose-5-phosphate + AMP  (cytosol)
   Genes: peg_616

35. Adenosine 5'-monophosphate phosphohydrolase, EC 3.1.3.5
   H2O + AMP -> Adenosine + Phosphate + H+  (cytosol)
   Genes: peg_1081

36. Adenosine aminohydrolase, EC 3.5.4.4
   H2O + Adenosine + H+ -> Inosine + NH3  (cytosol)
   Genes: peg_314

37. ATP:sulfate adenylyltransferase, EC 2.7.7.4
   Sulfate + H+ + ATP <-> APS + PPi  (cytosol)
   Genes: peg_1220 and peg_1221

38. Ribonucleotide reductase: GDP, EC 1.17.4.1
   trdrd + GDP -> H2O + dGDP + trdox  (cytosol)
   Genes: peg_468 and peg_469

39. ATP:(d)GMP phosphotransferase, EC 2.7.4.12, 2.7.4.8
   dGMP + ATP <-> ADP + dGDP  (cytosol)
   Genes: peg_3010

40. ATP:nucleoside-diphosphate phosphatransferase, EC 2.7.4.6
   dGDP + ATP <-> ADP + dGTP  (cytosol)
   Genes: peg_42

41. 2'-Deoxyguanosine 5'-triphosphate pyrophosphohydrolase, EC 3.6.1.-, 3.6.1.19
   H2O + dGTP -> dGMP + PPi  (cytosol)
   Genes: peg_2780

42. 2'-Deoxyguanosine 5'-monophosphate phosphohydrolase, EC 3.1.3.5
   H2O + dGMP -> Phosphate + Deoxyguanosine + H+  (cytosol)
   Genes: peg_1081

43. dGTP triphosphohydrolase, EC 3.1.5.1
   H2O + dGTP <-> Triphosphate + Deoxyguanosine + H+  (cytosol)
   Genes: peg_2387

44. Ribonucleotide reductase: ADP, EC 1.17.4.1
   ADP + trdrd -> H2O + dADP + trdox  (cytosol)
   Genes: peg_468 and peg_469

45. ATP:nucleoside-diphosphate phosphatransferase, EC 2.7.4.6
   dADP + ATP <-> ADP + dATP  (cytosol)
   Genes: peg_42

46. ATP:AMP phosphotransferase, EC 2.7.4.11, 2.7.4.3
   dAMP + ATP <-> ADP + dADP  (cytosol)
   Genes: peg_1303

47. XTP pyrophosphohydrolase, EC 3.6.1.-, 3.6.1.19, 3.6.1.66
   H2O + XTP -> PPi + XMP  (cytosol)
   Genes: peg_2780

48. 2'-Deoxyadenosine 5'-monophosphate phosphohydrolase, EC 3.1.3.5
   H2O + dAMP -> Deoxyadenosine + Phosphate + H+  (cytosol)
   Genes: peg_1081

49. Deoxyadenosine aminohydrolase, EC 3.5.4.4
   H2O + Deoxyadenosine + H+ -> NH3 + Deoxyinosine  (cytosol)
   Genes: peg_314

50. Allantoate amidinohydrolase, EC 3.5.3.4
   H2O + Allantoate <-> Urea + Ureidoglycolate  (cytosol)
   Genes: peg_3199

51. Urea amidohydrolase, EC 3.5.1.5
   H2O + Urea + 2 H+ -> CO2 + 2 NH3  (cytosol)
   Genes: peg_1235 and peg_1234 and peg_1236

52. Ureidoglycolate amidohydrolase (decarboxylating), EC 3.5.1.116, 3.5.3.19
   H2O + Ureidoglycolate + 2 H+ -> CO2 + Glyoxalate + 2 NH3  (cytosol)
   Genes: peg_3200

53. ATP:nucleoside-diphosphate phosphatransferase, EC 2.7.4.6
   GDP + ATP <-> ADP + GTP  (cytosol)
   Genes: peg_42

54. Guanosine-3',5'-bis(diphosphate) 3'-pyrophosphohydrolase, EC 3.1.7.2
   H2O + Guanosine 3',5'-bis(diphosphate) -> PPi + GDP  (cytosol)
   Genes: peg_1470 and peg_3012

55. 1-(5-Phosphoribosyl)-5-amino-4-carboxyimidazole:L-aspartate ligase, EC 6.3.2.6
   5'-Phosphoribosyl-4-carboxy-5-aminoimidazole + L-Aspartate + ATP -> ADP + Phosphate + SAICAR + 2 H+  (cytosol)
   Genes: peg_3242

56. ATP phosphohydrolase (protein-secreting), EC 3.6.1.15, 3.6.1.3, 3.6.1.5
   H2O + ATP -> ADP + Phosphate + H+  (cytosol)
   Genes: none (spontaneous)

57. P1,P4-Bis(5'-nucleosyl)-tetraphosphate nucleotidebisphosphohydrolase, EC 3.6.1.41
   H2O + AppppA -> 2 ADP  (cytosol)
   Genes: peg_2729

58. ATP:AMP phosphotransferase, EC 2.7.4.3
   AMP + ATP <-> 2 ADP  (cytosol)
   Genes: peg_1303

59. rxn04457
   5-Hydroxy-2-oxo-4-ureido-2,5-dihydro-1H-imidazole-5-carboxylate + H+ -> CO2 + (R)-Allantoin  (cytosol)
   Genes: none (spontaneous)

60. rxn04456, EC 4.1.1.-
   5-Hydroxy-2-oxo-4-ureido-2,5-dihydro-1H-imidazole-5-carboxylate + H+ -> CO2 + (S)(+)-Allantoin_C4H6N4O3  (cytosol)
   Genes: none (spontaneous)